MetaCyc:3-(4-hydroxyphenyl)pyruvate biosynthesis in an organism or community that the file does not name
Subsystem of Model Exported from COBRA Toolbox (emilpaulitz/PCM), a genome-scale metabolic model of an organism or community that the file does not name. It holds 8 reactions and 4 genes.

1. L-tyrosine:2-oxoglutarate aminotransferase
   alpha-Ketoglutarate, 2-Oxoglutarate + H+, proton + L-Tyrosine => Glutamate + 3-(4-Hydroxyphenyl)pyruvate  (chloroplast)
   Genes: ATShahdara_1G64260

2. L-tyrosine:2-oxoglutarate aminotransferase (reversible)
   Glutamate + 3-(4-Hydroxyphenyl)pyruvate => alpha-Ketoglutarate, 2-Oxoglutarate + H+, proton + L-Tyrosine  (chloroplast)
   Genes: ATShahdara_1G64260

3. L-tyrosine:2-oxoglutarate aminotransferase
   alpha-Ketoglutarate, 2-Oxoglutarate + H+, proton + L-Tyrosine => Glutamate + 3-(4-Hydroxyphenyl)pyruvate  (chloroplast)
   Genes: ATShahdara_2G21450

4. L-tyrosine:2-oxoglutarate aminotransferase (reversible)
   Glutamate + 3-(4-Hydroxyphenyl)pyruvate => alpha-Ketoglutarate, 2-Oxoglutarate + H+, proton + L-Tyrosine  (chloroplast)
   Genes: ATShahdara_2G21450

5. L-tyrosine:2-oxoglutarate aminotransferase
   alpha-Ketoglutarate, 2-Oxoglutarate + H+, proton + L-Tyrosine => Glutamate + 3-(4-Hydroxyphenyl)pyruvate  (chloroplast)
   Genes: ATShahdara_4G38910

6. L-tyrosine:2-oxoglutarate aminotransferase (reversible)
   Glutamate + 3-(4-Hydroxyphenyl)pyruvate => alpha-Ketoglutarate, 2-Oxoglutarate + H+, proton + L-Tyrosine  (chloroplast)
   Genes: ATShahdara_4G38910

7. L-tyrosine:2-oxoglutarate aminotransferase
   alpha-Ketoglutarate, 2-Oxoglutarate + H+, proton + L-Tyrosine => Glutamate + 3-(4-Hydroxyphenyl)pyruvate  (chloroplast)
   Genes: ATShahdara_5G18650

8. L-tyrosine:2-oxoglutarate aminotransferase (reversible)
   Glutamate + 3-(4-Hydroxyphenyl)pyruvate => alpha-Ketoglutarate, 2-Oxoglutarate + H+, proton + L-Tyrosine  (chloroplast)
   Genes: ATShahdara_5G18650